Path2Models BMID000000140972: Tyrosine metabolism
Organism: Cupriavidus necator (strain ATCC 43291 / DSM 13513 / N-1)
23 reactions and 102 genes.
The model assigns no subsystems; reactions are grouped by the KEGG pathway of their KEGG reaction, so a group may be only a fragment of its pathway. Arrows are two-way because the pipeline did not curate directions.

1. Succinate-semialdehyde:NADP+ oxidoreductase (MNXR4910_i), EC 1.2.1.16, 1.2.1.79
   2 H(+) + succinate(2-) + NADPH <-> 4-oxobutanoate + H2O + NADP(+)  (intracellular)
   Genes: CNE_RS08495 or CNE_RS22705 or CNE_RS23665 or gabD or CNE_RS27880 or CNE_RS30885 or CNE_RS34835 or MetaCyc_GH0Z_6235_MONOMER or MetaCyc_GH0Z_7175_MONOMER or MetaCyc_GH0Z_7405_MONOMER or MetaCyc_GH0Z_1742_MONOMER or MetaCyc_GH0Z_7903_MONOMER or MetaCyc_GH0Z_4634_MONOMER or MetaCyc_GH0Z_4833_MONOMER or MetaCyc_GH0Z_5226_MONOMER or MetaCyc_GH0Z_5693_MONOMER or MetaCyc_GH0Z_7406_MONOMER

2. Succinate-semialdehyde:NAD+ oxidoreductase (MNXR4909_i), EC 1.2.1.16, 1.2.1.24
   2 H(+) + NADH(2-) + succinate(2-) <-> 4-oxobutanoate + H2O + NAD(+)  (intracellular)
   Genes: CNE_RS08495 or CNE_RS22705 or CNE_RS23665 or gabD or CNE_RS27880 or CNE_RS30885 or CNE_RS34835 or MetaCyc_GH0Z_6315_MONOMER

3. 3,4-dihydroxyphenylethyleneglycol:NAD+ oxidoreductase (MNXR111_i), EC 1.1.1.1
   3,4-dihydroxyphenylethyleneglycol + NAD(+) <-> H(+) + NADH(2-) + 3,4-dihydroxymandelaldehyde  (intracellular)
   Genes: CNE_RS00095 or CNE_RS08690 or CNE_RS23780 or mdh or CNE_RS24720 or CNE_RS35780 or MetaCyc_GH0Z_6752_MONOMER or MetaCyc_GH0Z_6762_MONOMER or MetaCyc_GH0Z_870_MONOMER or MetaCyc_GH0Z_1617_MONOMER or MetaCyc_GH0Z_3152_MONOMER or MetaCyc_GH0Z_7424_MONOMER or MetaCyc_GH0Z_767_MONOMER or MetaCyc_GH0Z_3267_MONOMER or MetaCyc_GH0Z_4160_MONOMER or MetaCyc_GH0Z_5052_MONOMER or MetaCyc_GH0Z_5362_MONOMER

4. 3,4-Dihydroxymandelaldehyde:NAD+ oxidoreductase (MNXR117_i), EC 1.2.1.3, 1.2.1.5
   H(+) + H(+) + NADH(2-) + 3,4-dihydroxymandelate <-> 3,4-dihydroxymandelaldehyde + H2O + NAD(+)  (intracellular)
   Genes: MetaCyc_GH0Z_6700_MONOMER or MetaCyc_GH0Z_6758_MONOMER or MetaCyc_GH0Z_6765_MONOMER or MetaCyc_GH0Z_7028_MONOMER or MetaCyc_GH0Z_7077_MONOMER or MetaCyc_GH0Z_7139_MONOMER or MetaCyc_GH0Z_7152_MONOMER or MetaCyc_GH0Z_751_MONOMER or MetaCyc_GH0Z_1797_MONOMER or MetaCyc_GH0Z_7709_MONOMER or MetaCyc_GH0Z_7718_MONOMER or MetaCyc_GH0Z_4374_MONOMER or MetaCyc_GH0Z_4489_MONOMER or MetaCyc_GH0Z_5458_MONOMER or MetaCyc_GH0Z_5611_MONOMER

5. 4-hydroxyphenylacetate,NADH:oxygen oxidoreductase (3-hydroxylating) (MNXR10295_i), EC 1.14.14.9
   H2O + (3,4-dihydroxyphenyl)acetate + NAD(+) <-> H(+) + NADH(2-) + dioxygen + 4-hydroxyphenylacetate  (intracellular)
   Genes: CNE_RS20270 or tcpA

6. 3-Hydroxyphenylacetate,NADH:oxygen oxidoreductase (3-hydroxylating) (MNXR15304_i), EC 1.14.14.9
   H2O + (3,4-dihydroxyphenyl)acetate + NAD(+) <-> H(+) + NADH(2-) + 3-hydroxyphenylacetate + dioxygen  (intracellular)
   Genes: CNE_RS20270 or tcpA

7. 4-Hydroxyphenylethanol:NAD+ oxidoreductase (MNXR15629_i), EC 1.1.1.1, 1.1.1.90
   H(+) + NADH(2-) + (4-hydroxyphenyl)acetaldehyde <-> 2-(4-hydroxyphenyl)ethanol + NAD(+)  (intracellular)
   Genes: CNE_RS34170 or CNE_RS34375 or MetaCyc_GH0Z_6752_MONOMER or MetaCyc_GH0Z_6762_MONOMER or MetaCyc_GH0Z_870_MONOMER or MetaCyc_GH0Z_1617_MONOMER or MetaCyc_GH0Z_3152_MONOMER or MetaCyc_GH0Z_7424_MONOMER or MetaCyc_GH0Z_767_MONOMER or MetaCyc_GH0Z_3267_MONOMER or MetaCyc_GH0Z_4160_MONOMER or MetaCyc_GH0Z_5052_MONOMER or MetaCyc_GH0Z_5362_MONOMER

8. 3-Methoxy-4-hydroxyphenylglycolaldehyde:NAD+ oxidoreductase (MNXR177_i), EC 1.2.1.3, 1.2.1.5
   2 H(+) + NADH(2-) + vanillylmandelate <-> 3-methoxy-4-hydroxyphenylglycolaldehyde + H2O + NAD(+)  (intracellular)
   Genes: MetaCyc_GH0Z_6700_MONOMER or MetaCyc_GH0Z_6758_MONOMER or MetaCyc_GH0Z_6765_MONOMER or MetaCyc_GH0Z_7028_MONOMER or MetaCyc_GH0Z_7077_MONOMER or MetaCyc_GH0Z_7139_MONOMER or MetaCyc_GH0Z_7152_MONOMER or MetaCyc_GH0Z_751_MONOMER or MetaCyc_GH0Z_1797_MONOMER or MetaCyc_GH0Z_7709_MONOMER or MetaCyc_GH0Z_7718_MONOMER or MetaCyc_GH0Z_4374_MONOMER or MetaCyc_GH0Z_4489_MONOMER or MetaCyc_GH0Z_5458_MONOMER or MetaCyc_GH0Z_5611_MONOMER

9. 3,4-Dihydroxyphenylacetaldehyde:NAD+ oxidoreductase (MNXR115_i), EC 1.2.1.29, 1.2.1.3, 1.2.1.5
   2 H(+) + NADH(2-) + (3,4-dihydroxyphenyl)acetate <-> 3,4-dihydroxyphenylacetaldehyde + H2O + NAD(+)  (intracellular)
   Genes: MetaCyc_GH0Z_6700_MONOMER or MetaCyc_GH0Z_6758_MONOMER or MetaCyc_GH0Z_6765_MONOMER or MetaCyc_GH0Z_7028_MONOMER or MetaCyc_GH0Z_7077_MONOMER or MetaCyc_GH0Z_7139_MONOMER or MetaCyc_GH0Z_7152_MONOMER or MetaCyc_GH0Z_751_MONOMER or MetaCyc_GH0Z_1797_MONOMER or MetaCyc_GH0Z_7709_MONOMER or MetaCyc_GH0Z_7718_MONOMER or MetaCyc_GH0Z_4374_MONOMER or MetaCyc_GH0Z_4489_MONOMER or MetaCyc_GH0Z_5458_MONOMER or MetaCyc_GH0Z_5611_MONOMER

10. 4-Hydroxyphenylpyruvate:oxygen oxidoreductase (hydroxylating,decarboxylating) (MNXR120_i), EC 1.13.11.27
   CO(2) + homogentisate <-> 3-(4-hydroxyphenyl)pyruvate + dioxygen  (intracellular)
   Genes: hppD or CNE_RS26945 or CNE_RS26985 or MetaCyc_GH0Z_4734_MONOMER or MetaCyc_GH0Z_5504_MONOMER or MetaCyc_GH0Z_5512_MONOMER

11. L-tyrosine:2-oxoglutarate aminotransferase (MNXR32524_i), EC 2.6.1.1, 2.6.1.5, 2.6.1.57, 2.6.1.9
   2-oxoglutarate + L-tyrosine zwitterion <-> 3-(4-hydroxyphenyl)pyruvate + L-glutamate  (intracellular)
   Genes: CNE_RS30500 or CNE_RS34580 or CNE_RS34880 or hisC or hisC or CNE_RS05320 or CNE_RS23190 or MetaCyc_GH0Z_1093_MONOMER or MetaCyc_GH0Z_4732_MONOMER

12. L-Tyrosine:oxygen oxidoreductase (deaminating) (MNXR14134_i), EC 1.4.3.2
   H(+) + H2O + dioxygen + L-tyrosine zwitterion <-> H(+) + NH4(+) + 3-(4-hydroxyphenyl)pyruvate + hydrogen peroxide  (intracellular)
   Genes: hisC or CNE_RS05320 or hisC or CNE_RS23190 or CNE_RS30500 or CNE_RS34580 or CNE_RS34880

13. L-tyrosine:pyruvate aminotransferase (MNXR18726_i), EC 2.6.1.58
   pyruvate + L-tyrosine zwitterion <-> 3-(4-hydroxyphenyl)pyruvate + L-alanine zwitterion  (intracellular)
   Genes: hisC or CNE_RS05320 or hisC or CNE_RS23190 or CNE_RS30500 or CNE_RS34580 or CNE_RS34880

14. Gentisate:oxygen 1,2-oxidoreductase (decyclizing) (MNXR7211_i), EC 1.13.11.4
   H(+) + 3-maleylpyruvate <-> dioxygen + 2,5-dihydroxybenzoate  (intracellular)
   Genes: gtdA or CNE_RS28225 or CNE_RS37100 or CNE_RS37705 or MetaCyc_GH0Z_7656_MONOMER or MetaCyc_GH0Z_7786_MONOMER or MetaCyc_GH0Z_4524_MONOMER or MetaCyc_GH0Z_5763_MONOMER

15. Homogentisate:oxygen 1,2-oxidoreductase (decyclizing) (MNXR2959_i), EC 1.13.11.5
   H(+) + 4-maleylacetoacetate <-> homogentisate + dioxygen  (intracellular)
   Genes: hmgA or CNE_RS37140 or MetaCyc_GH0Z_5351_MONOMER

16. 4-hydroxy-2-oxo-heptandioate succinate semialdehyde-lyase (pyruvate-forming) (MNXR59271_i), EC 4.1.2.-, 4.1.2.n4
   4-oxobutanoate + pyruvate <-> 4-hydroxy-2-ketopimelate  (intracellular)
   Genes: hpaI or hpaI or MetaCyc_GH0Z_4834_MONOMER

17. R04895 (MNXR59732_i), EC 4.2.1.-
   2-oxohept-3-enedioate + H2O <-> 4-hydroxy-2-ketopimelate  (intracellular)
   Genes: hpaH or MetaCyc_GH0Z_7420_MONOMER

18. R04131 (MNXR59607_i), EC 4.2.1.-
   H2O + 2-Oxohept-3-enedioate <-> 4-hydroxy-2-ketopimelate  (intracellular)
   Genes: hpaH

19. 3-Maleylpyruvate cis-trans-isomerase (MNXR15471_i), EC 5.2.1.2, 5.2.1.4
   3-maleylpyruvate <-> 3-fumarylpyruvate  (intracellular)
   Genes: maiA

20. 3-fumarylpyruvate fumarylhydrolase (MNXR14732_i), EC 3.7.1.-, 3.7.1.20, 3.7.1.5
   H2O + 3-fumarylpyruvate <-> H(+) + pyruvate + fumarate(2-)  (intracellular)
   Genes: CNE_RS01855 or CNE_RS22165 or CNE_RS37035

21. 4-fumarylacetoacetate fumarylhydrolase (MNXR2339_i), EC 3.7.1.2
   H2O + 4-fumarylacetoacetate(2-) <-> H(+) + acetoacetate + fumarate(2-)  (intracellular)
   Genes: CNE_RS00665 or fahA or fahA or MetaCyc_GH0Z_7637_MONOMER or MetaCyc_GH0Z_7640_MONOMER or MetaCyc_GH0Z_7570_MONOMER or MetaCyc_GH0Z_5764_MONOMER or MetaCyc_GH0Z_6249_MONOMER or MetaCyc_GH0Z_378_MONOMER or MetaCyc_GH0Z_4041_MONOMER or MetaCyc_GH0Z_5350_MONOMER

22. 5-Carboxymethyl-2-hydroxymuconate delta2,delta4-2-oxo,delta3-isomerase (MNXR41530_i), EC 5.3.3.10
   (3E)-5-oxopent-3-ene-1,2,5-tricarboxylate <-> 5-Carboxy-2-oxohept-3-enedioate  (intracellular)
   Genes: CNE_RS24035 or CNE_RS37855

23. 4-Maleylacetoacetate cis-trans-isomerase (MNXR3379_i), EC 5.2.1.2
   4-maleylacetoacetate <-> 4-fumarylacetoacetate(2-)  (intracellular)
   Genes: MetaCyc_GH0Z_379_MONOMER or MetaCyc_GH0Z_1763_MONOMER or MetaCyc_GH0Z_4526_MONOMER